Fatty acid degradation in Corynebacterium diphtheriae (strain ATCC 27012 / C7 (beta))
Subsystem of Path2Models BMID000000140523, a genome-scale metabolic model of Corynebacterium diphtheriae (strain ATCC 27012 / C7 (beta)). It holds 10 reactions and 17 genes.
The model assigns no subsystems; reactions are grouped by the KEGG pathway of their KEGG reaction, so a group may be only a fragment of its pathway. Arrows are two-way because the pipeline did not curate directions.

1. (S)-3-Hydroxybutanoyl-CoA hydro-lyase, EC 4.2.1.-, 4.2.1.116, 4.2.1.17, 4.2.1.55
   H2O + crotonoyl-CoA(4-) <=> (S)-3-hydroxybutanoyl-CoA(4-)  (intracellular)
   Genes: CDC7B_0732 or MetaCyc_GHGE_753_MONOMER or MetaCyc_GHGE_827_MONOMER

2. (S)-Hydroxyhexanoyl-CoA hydro-lyase, EC 4.2.1.-, 4.2.1.17, 4.2.1.74
   H2O + trans-hex-2-enoyl-CoA <=> (S)-3-hydroxyhexanoyl-CoA  (intracellular)
   Genes: CDC7B_0732

3. (S)-Hydroxyoctanoyl-CoA hydro-lyase, EC 4.2.1.17, 4.2.1.74
   H2O + trans-oct-2-enoyl-CoA <=> (S)-3-hydroxyoctanoyl-CoA  (intracellular)
   Genes: CDC7B_0732

4. (S)-Hydroxydecanoyl-CoA hydro-lyase, EC 4.2.1.17, 4.2.1.74
   H2O + trans-dec-2-enoyl-CoA <=> (S)-3-hydroxydecanoyl-CoA  (intracellular)
   Genes: CDC7B_0732 or MetaCyc_GHGE_753_MONOMER or MetaCyc_GHGE_827_MONOMER

5. (S)-3-Hydroxydodecanoyl-CoA hydro-lyase, EC 4.2.1.17, 4.2.1.74
   H2O + trans-dodec-2-enoyl-CoA(4-) <=> (S)-3-hydroxylauroyl-CoA  (intracellular)
   Genes: CDC7B_0732

6. (S)-3-Hydroxytetradecanoyl-CoA hydro-lyase, EC 4.2.1.17, 4.2.1.74
   H2O + trans-tetradec-2-enoyl-CoA <=> (S)-3-hydroxytetradecanoyl-CoA  (intracellular)
   Genes: CDC7B_0732

7. (S)-3-Hydroxyhexadecanoyl-CoA hydro-lyase, EC 4.2.1.17, 4.2.1.74
   H2O + (E)-hexadec-2-enoyl-CoA <=> (S)-3-hydroxypalmitoyl-CoA  (intracellular)
   Genes: CDC7B_0732

8. Palmitate:CoA ligase (AMP-forming), EC 6.2.1.12, 6.2.1.3
   diphosphate(3-) + AMP + palmitoyl-CoA <=> palmitate + CoA + ATP  (intracellular)
   Genes: CDC7B_0330 or CDC7B_0331 or CDC7B_1709 or MetaCyc_GHGE_319_MONOMER or MetaCyc_GHGE_344_MONOMER or MetaCyc_GHGE_345_MONOMER or MetaCyc_GHGE_982_MONOMER or MetaCyc_GHGE_1753_MONOMER or MetaCyc_GHGE_2230_MONOMER

9. primary_alcohol:NAD+ oxidoreductase, EC 1.1.1.1, 1.1.1.71
   H(+) + NADH(2-) + aldehyde <=> NAD(+) + a primary alcohol  (intracellular)
   Genes: CDC7B_2086 or MetaCyc_GHGE_2141_MONOMER or MetaCyc_GHGE_2180_MONOMER

10. Aldehyde:NAD+ oxidoreductase, EC 1.2.1.3, 1.2.1.5
   H2O + aldehyde + NAD(+) <=> 2 H(+) + NADH(2-) + fatty acid anion  (intracellular)
   Genes: MetaCyc_GHGE_2142_MONOMER or MetaCyc_GHGE_2366_MONOMER